Organism: Bos taurus
Category: Metabolic
Propagated by homology from PW042822

Description
A triglyceride (TG, triacylglycerol, TAG, or triacylglyceride) is an ester derived from glycerol and three fatty acids. Triglycerides are the main constituents of body fat in humans and other animals, as well as vegetable fat. They are also present in the blood to enable the bidirectional transference of adipose fat and blood glucose from the liver, and are a major component of human skin oils. (Wikipedia) De novo biosynthesis of triglycerides is also known as the phosphatidic acid pathway, and it is mainly associated with the liver and adipose tissue. All membrane-localized enzymes are coloured dark green in the image. First, dihydroxyacetone phosphate (or glycerone phosphate) from glycolysis is used by the cytosolic enzyme glycerol-3-phosphate dehydrogenase [NAD(+)] to synthesize sn-glycerol 3-phosphate. Second, the mitochondrial outer membrane enzyme glycerol-3-phosphate acyltransferase esterifies an acyl-group to the sn-1 position of sn-glycerol 3-phosphate to form 1-acyl-sn-glycerol 3-phosphate (lysophosphatidic acid or LPA). The next three steps are localized to the endoplasmic reticulum membrane. The enzyme 1-acyl-sn-glycerol-3-phosphate acyltransferase converts LPA into phosphatidic acid (1,2-diacyl-sn-glycerol 3-phosphate) by esterifying an acyl-group to the sn-2 position of the glycerol backbone. Next, magnesium-dependent phosphatidate phosphatase catalyzes the conversion of phosphatidic acid into diacylglycerol. Last, the enzyme diacylglycerol O-acyltransferase synthesizes triacylglycerol from diacylglycerol and a fatty acyl-CoA.

Reactions among these elements
1. Dihydroxyacetone phosphate + NADH => Glycerol 3-phosphate + NAD; catalysed by Glycerol-3-phosphate dehydrogenase [NAD(+)], cytoplasmic (GPD1)
2. Isodocosanoyl-CoA + Glycerol 3-phosphate => Coenzyme A + LysoPA(i-22:0/0:0); catalysed by Glycerol-3-phosphate acyltransferase (GNPAT)
3. LysoPA(i-22:0/0:0) + Docosanoyl-CoA => Coenzyme A + PA(i-22:0/22:0); catalysed by 1-Acyl-sn-glycerol-3-phosphate acyltransferase
4. PA(i-22:0/22:0) + Water => DG(i-22:0/22:0/0:0) + Phosphate; catalysed by Phosphatidate phosphatase
5. DG(i-22:0/22:0/0:0) + Isotetradecanoyl-CoA => TG(i-22:0/22:0/i-14:0) + Coenzyme A; catalysed by Diacylglycerol O-acyltransferase

Proteins
Glycerol-3-phosphate dehydrogenase [NAD(+)], cytoplasmic (GPD1, Q5EA88)

Metabolites
DG(i-22:0/22:0/0:0); Dihydroxyacetone phosphate; Docosanoyl-CoA; Glycerol 3-phosphate; Isodocosanoyl-CoA; Isotetradecanoyl-CoA; LysoPA(i-22:0/0:0); NAD; NADH; PA(i-22:0/22:0); TG(i-22:0/22:0/i-14:0)

Pathway: De Novo Triacylglycerol Biosynthesis TG(i-22:0/22:0/i-14:0) (PW166942)